# Metabolic pathways - Pontibacter actiniarum (part 3 of 7)
KEGG pathway pact01100
Organism: Pontibacter actiniarum (Prokaryotes > Bacteria > Bacteroidota > Pontibacter)
Genes are placed on KEGG's reference pathway by orthology. The organism may not use every step.
Only part of this genome's gene assignments is listed here.

beta-Oxidation (module M00087, partly present):
6. trans-Tetradec-2-enoyl-CoA <=> (S)-3-Hydroxytetradecanoyl-CoA. (S)-3-Hydroxytetradecanoyl-CoA <=> trans-Tetradec-2-enoyl-CoA + H2O (R04740, EC 4.2.1.17). Catalysed by enoyl-CoA hydratase: CA264_00410.
7. (S)-3-Hydroxytetradecanoyl-CoA <=> 3-Oxotetradecanoyl-CoA. (S)-3-Hydroxytetradecanoyl-CoA + NAD+ <=> 3-Oxotetradecanoyl-CoA + NADH (R04739, EC 1.1.1.35). Catalysed by 3-hydroxyacyl-CoA dehydrogenase: CA264_15050.
8. 3-Oxotetradecanoyl-CoA <=> Lauroyl-CoA + Acetyl-CoA. Lauroyl-CoA + Acetyl-CoA <=> CoA + 3-Oxotetradecanoyl-CoA (R03858, EC 2.3.1.16). Catalysed by acetyl-CoA acyltransferase: CA264_15045.
9. Lauroyl-CoA <=> 2-trans-Dodecenoyl-CoA. Reaction R03857.
10. 2-trans-Dodecenoyl-CoA <=> (S)-3-Hydroxydodecanoyl-CoA. (S)-3-Hydroxydodecanoyl-CoA <=> 2-trans-Dodecenoyl-CoA + H2O (R04170, EC 4.2.1.17). Catalysed by enoyl-CoA hydratase: CA264_00410.
11. (S)-3-Hydroxydodecanoyl-CoA <=> 3-Oxododecanoyl-CoA. (S)-3-Hydroxydodecanoyl-CoA + NAD+ <=> 3-Oxododecanoyl-CoA + NADH + H+ (R04741, EC 1.1.1.35). Catalysed by 3-hydroxyacyl-CoA dehydrogenase: CA264_15050.
12. 3-Oxododecanoyl-CoA <=> Decanoyl-CoA + Acetyl-CoA. Decanoyl-CoA + Acetyl-CoA <=> CoA + 3-Oxododecanoyl-CoA (R04742, EC 2.3.1.16). Catalysed by acetyl-CoA acyltransferase: CA264_15045.
13. Decanoyl-CoA <=> trans-Dec-2-enoyl-CoA. Reaction R04754.
14. trans-Dec-2-enoyl-CoA <=> (S)-Hydroxydecanoyl-CoA. (S)-Hydroxydecanoyl-CoA <=> trans-Dec-2-enoyl-CoA + H2O (R04744, EC 4.2.1.17). Catalysed by enoyl-CoA hydratase: CA264_00410.
15. (S)-Hydroxydecanoyl-CoA <=> 3-Oxodecanoyl-CoA. (S)-Hydroxydecanoyl-CoA + NAD+ <=> 3-Oxodecanoyl-CoA + NADH + H+ (R04743, EC 1.1.1.35). Catalysed by 3-hydroxyacyl-CoA dehydrogenase: CA264_15050.
16. 3-Oxodecanoyl-CoA <=> Octanoyl-CoA + Acetyl-CoA. Octanoyl-CoA + Acetyl-CoA <=> CoA + 3-Oxodecanoyl-CoA (R03778, EC 2.3.1.16). Catalysed by acetyl-CoA acyltransferase: CA264_15045.
17. Octanoyl-CoA <=> trans-Oct-2-enoyl-CoA. Reaction R03777.
18. trans-Oct-2-enoyl-CoA <=> (S)-3-Hydroxyoctanoyl-CoA. (S)-3-Hydroxyoctanoyl-CoA <=> trans-Oct-2-enoyl-CoA + H2O (R04746, EC 4.2.1.17). Catalysed by enoyl-CoA hydratase: CA264_00410.
19. (S)-3-Hydroxyoctanoyl-CoA <=> 3-Oxooctanoyl-CoA. (S)-3-Hydroxyoctanoyl-CoA + NAD+ <=> 3-Oxooctanoyl-CoA + NADH + H+ (R04745, EC 1.1.1.35). Catalysed by 3-hydroxyacyl-CoA dehydrogenase: CA264_15050.
20. 3-Oxooctanoyl-CoA <=> Hexanoyl-CoA + Acetyl-CoA. Hexanoyl-CoA + Acetyl-CoA <=> CoA + 3-Oxooctanoyl-CoA (R04747, EC 2.3.1.16). Catalysed by acetyl-CoA acyltransferase: CA264_15045.
21. Hexanoyl-CoA <=> trans-Hex-2-enoyl-CoA. Reaction R04751.
22. trans-Hex-2-enoyl-CoA <=> (S)-Hydroxyhexanoyl-CoA. (S)-Hydroxyhexanoyl-CoA <=> trans-Hex-2-enoyl-CoA + H2O (R04749, EC 4.2.1.17). Catalysed by enoyl-CoA hydratase: CA264_00410.
23. (S)-Hydroxyhexanoyl-CoA <=> 3-Oxohexanoyl-CoA. (S)-Hydroxyhexanoyl-CoA + NAD+ <=> 3-Oxohexanoyl-CoA + NADH + H+ (R04748, EC 1.1.1.35). Catalysed by 3-hydroxyacyl-CoA dehydrogenase: CA264_15050.
24. 3-Oxohexanoyl-CoA <=> Butanoyl-CoA + Acetyl-CoA. Acetyl-CoA + Butanoyl-CoA <=> CoA + 3-Oxohexanoyl-CoA (R01177, EC 2.3.1.16, 2.3.1.9). Catalysed by acetyl-CoA C-acetyltransferase: CA264_11830; acetyl-CoA acyltransferase: CA264_15045.
25. Butanoyl-CoA <=> Crotonoyl-CoA. Reaction R01175.
26. Crotonoyl-CoA <=> (S)-3-Hydroxybutanoyl-CoA. (S)-3-Hydroxybutanoyl-CoA <=> Crotonoyl-CoA + H2O (R03026, EC 4.2.1.150, 4.2.1.17). Catalysed by enoyl-CoA hydratase: CA264_00410; short-chain-enoyl-CoA hydratase: CA264_14485.
27. (S)-3-Hydroxybutanoyl-CoA <=> Acetoacetyl-CoA. (S)-3-Hydroxybutanoyl-CoA + NAD+ <=> Acetoacetyl-CoA + NADH + H+ (R01975, EC 1.1.1.35). Catalysed by 3-hydroxyacyl-CoA dehydrogenase: CA264_15050.
28. Acetoacetyl-CoA <=> Acetyl-CoA. 2 Acetyl-CoA <=> CoA + Acetoacetyl-CoA (R00238, EC 2.3.1.16, 2.3.1.9). Catalysed by acetyl-CoA C-acetyltransferase: CA264_11830; acetyl-CoA acyltransferase: CA264_15045.

Pentose phosphate pathway (Pentose phosphate cycle) (module M00004, partly present):
1. beta-D-Glucose 6-phosphate <=> D-Glucono-1,5-lactone 6-phosphate. Reaction R02736 or R10907.
2. D-Glucono-1,5-lactone 6-phosphate <=> 6-Phospho-D-gluconate. D-Glucono-1,5-lactone 6-phosphate + H2O <=> 6-Phospho-D-gluconate (R02035, EC 3.1.1.31). Catalysed by 6-phosphogluconolactonase: CA264_14155.
3. 6-Phospho-D-gluconate <=> D-Ribulose 5-phosphate. 6-Phospho-D-gluconate + NADP+ <=> D-Ribulose 5-phosphate + CO2 + NADPH + H+ (R01528, EC 1.1.1.44). Catalysed by 6-phosphogluconate dehydrogenase: CA264_01805. Alternatively: 6-Phospho-D-gluconate + NAD+ <=> D-Ribulose 5-phosphate + CO2 + NADH + H+ (R10221, EC 1.1.1.343). Catalysed by 6-phosphogluconate dehydrogenase: CA264_01805.
4. D-Ribulose 5-phosphate <=> D-Xylulose 5-phosphate. Reaction R01529 (CA264_05000, CA264_21180), as in step 4 of module M00007.
5. From the product of step 3: D-Ribulose 5-phosphate <=> D-Ribose 5-phosphate. Reaction R01056 (CA264_17035), as in step 5 of module M00007.
6. D-Ribose 5-phosphate + D-Xylulose 5-phosphate <=> Sedoheptulose 7-phosphate + D-Glyceraldehyde 3-phosphate. Reaction R01641 (CA264_11950, CA264_11960), as in step 3 of module M00007.
7. Sedoheptulose 7-phosphate + D-Glyceraldehyde 3-phosphate <=> D-Erythrose 4-phosphate + D-Fructose 6-phosphate. Reaction R08575 (CA264_08015), as in step 2 of module M00007.
8. D-Erythrose 4-phosphate + D-Xylulose 5-phosphate <=> D-Fructose 6-phosphate + D-Glyceraldehyde 3-phosphate. Reaction R01067 (CA264_11950, CA264_11960), as in step 1 of module M00007.
9. D-Fructose 6-phosphate <=> alpha-D-Glucose 6-phosphate. alpha-D-Glucose 6-phosphate <=> D-Fructose 6-phosphate (R13199, EC 5.3.1.9). Catalysed by glucose-6-phosphate isomerase: CA264_07470; glucose/mannose-6-phosphate isomerase: CA264_16400.
10. alpha-D-Glucose 6-phosphate <=> beta-D-Glucose 6-phosphate (R02739, EC 5.3.1.9). Catalysed by glucose-6-phosphate isomerase: CA264_07470; glucose/mannose-6-phosphate isomerase: CA264_16400.

Glycolysis (Embden-Meyerhof pathway), glucose => pyruvate (module M00001, partly present):
1. alpha-D-Glucose <=> alpha-D-Glucose 6-phosphate. Reaction R01786 or R02189 or R09085.
2. alpha-D-Glucose 6-phosphate <=> D-Fructose 6-phosphate. Reaction R13199 (CA264_07470, CA264_16400), as in step 9 of module M00004.
3. D-Fructose 6-phosphate <=> D-Fructose 1,6-bisphosphate. ATP + D-Fructose 6-phosphate <=> ADP + D-Fructose 1,6-bisphosphate (R00756, EC 2.7.1.11). Catalysed by 6-phosphofructokinase 1: CA264_12055; 6-phosphofructokinase 2: CA264_07445.
4. D-Fructose 1,6-bisphosphate <=> Glycerone phosphate + D-Glyceraldehyde 3-phosphate. Reaction R01068 (CA264_07440, CA264_14430), as in step 7 of module M00003.
5. Glycerone phosphate <=> D-Glyceraldehyde 3-phosphate. Reaction R01015 (CA264_14890), as in step 6 of module M00003.
6. D-Glyceraldehyde 3-phosphate <=> 3-Phospho-D-glyceroyl phosphate. Reaction R01061 (CA264_03770, CA264_20790), as in step 5 of module M00003. Alternatively: Reaction R01063 (CA264_20790), as in step 5 of module M00003.
7. 3-Phospho-D-glyceroyl phosphate <=> 3-Phospho-D-glycerate. Reaction R01512 (CA264_09360), as in step 4 of module M00003.
8. 3-Phospho-D-glycerate <=> 2-Phospho-D-glycerate. Reaction R01518 (CA264_16950), as in step 3 of module M00003.
9. 2-Phospho-D-glycerate <=> Phosphoenolpyruvate. Reaction R00658 (CA264_19495), as in step 2 of module M00003.
10. Phosphoenolpyruvate <=> Pyruvate. ATP + Pyruvate <=> ADP + Phosphoenolpyruvate (R00200, EC 2.7.1.40). Catalysed by pyruvate kinase: CA264_00725, CA264_13815.

KDO2-lipid A biosynthesis, Raetz pathway, LpxL-LpxM type (module M00060, partly present):
1. UDP-N-acetyl-alpha-D-glucosamine <=> UDP-3-O-(3-hydroxytetradecanoyl)-N-acetylglucosamine. (3R)-3-Hydroxytetradecanoyl-[acyl-carrier protein] + UDP-N-acetyl-alpha-D-glucosamine <=> Acyl-carrier protein + UDP-3-O-(3-hydroxytetradecanoyl)-N-acetylglucosamine (R04567, EC 2.3.1.129). Catalysed by UDP-N-acetylglucosamine acyltransferase: CA264_12505.
2. UDP-3-O-(3-hydroxytetradecanoyl)-N-acetylglucosamine <=> UDP-3-O-(3-hydroxytetradecanoyl)-D-glucosamine. UDP-3-O-(3-hydroxytetradecanoyl)-N-acetylglucosamine + H2O <=> UDP-3-O-(3-hydroxytetradecanoyl)-D-glucosamine + Acetate (R04587, EC 3.5.1.108). Catalysed by UDP-3-O-[3-hydroxymyristoyl] N-acetylglucosamine deacetylase / 3-hydroxyacyl-[acyl-carrier-protein] dehydratase: CA264_12500.
3. UDP-3-O-(3-hydroxytetradecanoyl)-D-glucosamine <=> UDP-2,3-bis(3-hydroxytetradecanoyl)glucosamine. UDP-3-O-(3-hydroxytetradecanoyl)-D-glucosamine + (3R)-3-Hydroxytetradecanoyl-[acyl-carrier protein] <=> UDP-2,3-bis(3-hydroxytetradecanoyl)glucosamine + Acyl-carrier protein (R04550, EC 2.3.1.191). Catalysed by UDP-3-O-[3-hydroxymyristoyl] glucosamine N-acyltransferase: CA264_12495.
4. UDP-2,3-bis(3-hydroxytetradecanoyl)glucosamine <=> Lipid X. UDP-2,3-bis(3-hydroxytetradecanoyl)glucosamine + H2O <=> UMP + Lipid X (R04549, EC 3.6.1.54). Catalysed by UDP-2,3-diacylglucosamine hydrolase: CA264_20045.
5. UDP-2,3-bis(3-hydroxytetradecanoyl)glucosamine + Lipid X <=> Lipid A disaccharide. UDP-2,3-bis(3-hydroxytetradecanoyl)glucosamine + Lipid X <=> UDP + Lipid A disaccharide (R04606, EC 2.4.1.182). Catalysed by lipid-A-disaccharide synthase: CA264_01400.
6. Lipid A disaccharide <=> 2,3,2'3'-Tetrakis(3-hydroxytetradecanoyl)-D-glucosaminyl-1,6-beta-D-glucosamine 1,4'-bisphosphate. ATP + Lipid A disaccharide <=> ADP + 2,3,2'3'-Tetrakis(3-hydroxytetradecanoyl)-D-glucosaminyl-1,6-beta-D-glucosamine 1,4'-bisphosphate (R04657, EC 2.7.1.130). Catalysed by tetraacyldisaccharide 4'-kinase: CA264_05340.
7. 2,3,2'3'-Tetrakis(3-hydroxytetradecanoyl)-D-glucosaminyl-1,6-beta-D-glucosamine 1,4'-bisphosphate <=> 3-Deoxy-D-manno-octulosonyl-lipid IV(A). 2,3,2'3'-Tetrakis(3-hydroxytetradecanoyl)-D-glucosaminyl-1,6-beta-D-glucosamine 1,4'-bisphosphate + CMP-3-deoxy-D-manno-octulosonate <=> 3-Deoxy-D-manno-octulosonyl-lipid IV(A) + CMP (R04658, EC 2.4.99.12). Catalysed by 3-deoxy-D-manno-octulosonic-acid transferase: CA264_00365.
8. 3-Deoxy-D-manno-octulosonyl-lipid IV(A) <=> KDO2-lipid IVA. 3-Deoxy-D-manno-octulosonyl-lipid IV(A) + CMP-3-deoxy-D-manno-octulosonate <=> KDO2-lipid IVA + CMP (R05074, EC 2.4.99.13). Catalysed by 3-deoxy-D-manno-octulosonic-acid transferase: CA264_00365.
9. KDO2-lipid IVA <=> Lauroyl-KDO2-lipid IV(A). Dodecanoyl-[acyl-carrier protein] + KDO2-lipid IVA <=> Lauroyl-KDO2-lipid IV(A) + Acyl-carrier protein (R05146, EC 2.3.1.241). Catalysed by Kdo2-lipid IVA lauroyltransferase/acyltransferase: CA264_02110.
10. Lauroyl-KDO2-lipid IV(A) <=> KDO2-lipid A. Reaction R05075.

Lysine biosynthesis, succinyl-DAP pathway, aspartate => lysine (module M00016, partly present):
1. L-Aspartate <=> 4-Phospho-L-aspartate. Reaction R00480 (CA264_00415, CA264_02395), as in step 1 of module M00527.
2. 4-Phospho-L-aspartate <=> L-Aspartate 4-semialdehyde. Reaction R02291 (CA264_18890), as in step 2 of module M00527.
3. L-Aspartate 4-semialdehyde <=> (2S,4S)-4-Hydroxy-2,3,4,5-tetrahydrodipicolinate. Reaction R10147 (CA264_04485), as in step 3 of module M00527.
4. (2S,4S)-4-Hydroxy-2,3,4,5-tetrahydrodipicolinate <=> 2,3,4,5-Tetrahydrodipicolinate. Reaction R04198 (CA264_04750), as in step 4 of module M00527. Alternatively: Reaction R04199 (CA264_04750), as in step 4 of module M00527.
5. 2,3,4,5-Tetrahydrodipicolinate <=> N-Succinyl-2-L-amino-6-oxoheptanedioate. Succinyl-CoA + 2,3,4,5-Tetrahydrodipicolinate + H2O <=> CoA + N-Succinyl-2-L-amino-6-oxoheptanedioate (R04365, EC 2.3.1.117). Catalysed by 2,3,4,5-tetrahydropyridine-2,6-dicarboxylate N-succinyltransferase: CA264_06595.
6. N-Succinyl-2-L-amino-6-oxoheptanedioate <=> N-Succinyl-LL-2,6-diaminoheptanedioate. N-Succinyl-LL-2,6-diaminoheptanedioate + 2-Oxoglutarate <=> N-Succinyl-2-L-amino-6-oxoheptanedioate + L-Glutamate (R04475, EC 2.6.1.17). Catalysed by acetylornithine/N-succinyldiaminopimelate aminotransferase: CA264_06245.
7. N-Succinyl-LL-2,6-diaminoheptanedioate <=> LL-2,6-Diaminoheptanedioate. Reaction R02734.
8. LL-2,6-Diaminoheptanedioate <=> meso-2,6-Diaminoheptanedioate. Reaction R02735 (CA264_19550), as in step 6 of module M00527.
9. meso-2,6-Diaminoheptanedioate <=> L-Lysine. Reaction R00451 (CA264_02390), as in step 7 of module M00527.

Reductive citrate cycle (Arnon-Buchanan cycle) (module M00173, partly present):
1. Acetyl-CoA <=> Pyruvate. Reaction R01196 or R10866.
2. Pyruvate <=> Phosphoenolpyruvate. Reaction R00199 or R00206.
3. Phosphoenolpyruvate <=> Oxaloacetate. Orthophosphate + Oxaloacetate <=> H2O + Phosphoenolpyruvate + CO2 (R00345, EC 4.1.1.31). Catalysed by phosphoenolpyruvate carboxylase: CA264_05530.
- Alternative to steps 2-3: Pyruvate <=> Oxaloacetate. ATP + Pyruvate + HCO3- <=> ADP + Orthophosphate + Oxaloacetate (R00344, EC 6.4.1.1). Catalysed by pyruvate carboxylase: CA264_08135.
4. Oxaloacetate <=> (S)-Malate. Reaction R00342 (CA264_13275), as in step 7 of module M00011.
5. (S)-Malate <=> Fumarate. Reaction R01082 (CA264_17145), as in step 6 of module M00011.
6. Fumarate <=> Succinate. Reaction R02164 (sdhA, CA264_10800), as in step 5 of module M00011.
7. Succinate <=> Succinyl-CoA. Reaction R00405 (CA264_13760, CA264_10470), as in step 4 of module M00011.
8. Succinyl-CoA <=> 2-Oxoglutarate. Reaction R01197.
9. 2-Oxoglutarate <=> Isocitrate. Reaction R00267 (CA264_14100), as in step 3 of module M00010.
10. Isocitrate <=> cis-Aconitate. Reaction R01900 (CA264_10730), as in step 2 of module M00010.
11. cis-Aconitate <=> Citrate. Reaction R01325 (CA264_10730), as in step 2 of module M00010.
12. Citrate <=> (3S)-Citryl-CoA. Reaction R01322.
13. (3S)-Citryl-CoA <=> Oxaloacetate + Acetyl-CoA. Reaction R00354.

Riboflavin biosynthesis, plants and bacteria, GTP => riboflavin/FMN/FAD (module M00125, partly present):
1. GTP <=> 2,5-Diamino-6-(5-phospho-D-ribosylamino)pyrimidin-4(3H)-one. GTP + 4 H2O <=> Formate + 2,5-Diamino-6-(5-phospho-D-ribosylamino)pyrimidin-4(3H)-one + 2 Orthophosphate (R00425, EC 3.5.4.25). Catalysed by 3,4-dihydroxy 2-butanone 4-phosphate synthase / GTP cyclohydrolase II: CA264_12255.
2. 2,5-Diamino-6-(5-phospho-D-ribosylamino)pyrimidin-4(3H)-one <=> 5-Amino-6-(5'-phosphoribosylamino)uracil. 2,5-Diamino-6-(5-phospho-D-ribosylamino)pyrimidin-4(3H)-one + H2O <=> 5-Amino-6-(5'-phosphoribosylamino)uracil + Ammonia (R03459, EC 3.5.4.26). Catalysed by diaminohydroxyphosphoribosylaminopyrimidine deaminase / 5-amino-6-(5-phosphoribosylamino)uracil reductase: CA264_17890.
3. 5-Amino-6-(5'-phosphoribosylamino)uracil <=> 5-Amino-6-(5'-phospho-D-ribitylamino)uracil. 5-Amino-6-(5'-phospho-D-ribitylamino)uracil + NADP+ <=> 5-Amino-6-(5'-phosphoribosylamino)uracil + NADPH + H+ (R03458, EC 1.1.1.193). Catalysed by diaminohydroxyphosphoribosylaminopyrimidine deaminase / 5-amino-6-(5-phosphoribosylamino)uracil reductase: CA264_17890.
4. 5-Amino-6-(5'-phospho-D-ribitylamino)uracil <=> 5-Amino-6-(1-D-ribitylamino)uracil. Reaction R07280.
5. New starting compound: D-Ribulose 5-phosphate <=> L-3,4-Dihydroxybutan-2-one 4-phosphate. D-Ribulose 5-phosphate <=> L-3,4-Dihydroxybutan-2-one 4-phosphate + Formate (R07281, EC 4.1.99.12). Catalysed by 3,4-dihydroxy 2-butanone 4-phosphate synthase / GTP cyclohydrolase II: CA264_12255.
6. 5-Amino-6-(1-D-ribitylamino)uracil + L-3,4-Dihydroxybutan-2-one 4-phosphate <=> 6,7-Dimethyl-8-(D-ribityl)lumazine. 5-Amino-6-(1-D-ribitylamino)uracil + L-3,4-Dihydroxybutan-2-one 4-phosphate <=> 6,7-Dimethyl-8-(D-ribityl)lumazine + 2 H2O + Orthophosphate (R04457, EC 2.5.1.78). Catalysed by 6,7-dimethyl-8-ribityllumazine synthase: CA264_17490.
7. 6,7-Dimethyl-8-(D-ribityl)lumazine <=> Riboflavin. 2 6,7-Dimethyl-8-(D-ribityl)lumazine <=> Riboflavin + 5-Amino-6-(1-D-ribitylamino)uracil (R00066, EC 2.5.1.9). Catalysed by riboflavin synthase: CA264_06100.
8. Riboflavin <=> FMN. ATP + Riboflavin <=> ADP + FMN (R00549, EC 2.7.1.26). Catalysed by riboflavin kinase / FMN adenylyltransferase: CA264_04635.
9. FMN <=> FAD. ATP + FMN <=> Diphosphate + FAD (R00161, EC 2.7.7.2). Catalysed by riboflavin kinase / FMN adenylyltransferase: CA264_04635.

C5 isoprenoid biosynthesis, non-mevalonate pathway (module M00096, partly present):
1. D-Glyceraldehyde 3-phosphate + Pyruvate <=> 1-Deoxy-D-xylulose 5-phosphate. Pyruvate + D-Glyceraldehyde 3-phosphate <=> 1-Deoxy-D-xylulose 5-phosphate + CO2 (R05636, EC 2.2.1.7). Catalysed by 1-deoxy-D-xylulose-5-phosphate synthase: CA264_18850.
2. 1-Deoxy-D-xylulose 5-phosphate <=> 2-C-Methyl-D-erythritol 4-phosphate. 2-C-Methyl-D-erythritol 4-phosphate + NADP+ <=> 1-Deoxy-D-xylulose 5-phosphate + NADPH + H+ (R05688, EC 1.1.1.267). Catalysed by 1-deoxy-D-xylulose-5-phosphate reductoisomerase: CA264_00020.
3. 2-C-Methyl-D-erythritol 4-phosphate <=> 4-(Cytidine 5'-diphospho)-2-C-methyl-D-erythritol. 2-C-Methyl-D-erythritol 4-phosphate + CTP <=> 4-(Cytidine 5'-diphospho)-2-C-methyl-D-erythritol + Diphosphate (R05633, EC 2.7.7.60). Catalysed by 2-C-methyl-D-erythritol 4-phosphate cytidylyltransferase: CA264_18130.
4. 4-(Cytidine 5'-diphospho)-2-C-methyl-D-erythritol <=> 2-Phospho-4-(cytidine 5'-diphospho)-2-C-methyl-D-erythritol. 4-(Cytidine 5'-diphospho)-2-C-methyl-D-erythritol + ATP <=> 2-Phospho-4-(cytidine 5'-diphospho)-2-C-methyl-D-erythritol + ADP (R05634, EC 2.7.1.148). Catalysed by 4-diphosphocytidyl-2-C-methyl-D-erythritol kinase: CA264_00640.
5. 2-Phospho-4-(cytidine 5'-diphospho)-2-C-methyl-D-erythritol <=> 2-C-Methyl-D-erythritol 2,4-cyclodiphosphate. 2-Phospho-4-(cytidine 5'-diphospho)-2-C-methyl-D-erythritol <=> 2-C-Methyl-D-erythritol 2,4-cyclodiphosphate + CMP (R05637, EC 4.6.1.12). Catalysed by 2-C-methyl-D-erythritol 2,4-cyclodiphosphate synthase: CA264_18305.
6. 2-C-Methyl-D-erythritol 2,4-cyclodiphosphate <=> 1-Hydroxy-2-methyl-2-butenyl 4-diphosphate. 2-C-Methyl-D-erythritol 2,4-cyclodiphosphate + 2 Reduced ferredoxin <=> 1-Hydroxy-2-methyl-2-butenyl 4-diphosphate + H2O + 2 Oxidized ferredoxin (R08689, EC 1.17.7.1). Catalysed by (E)-4-hydroxy-3-methylbut-2-enyl-diphosphate synthase: CA264_05390. Alternatively: 1-Hydroxy-2-methyl-2-butenyl 4-diphosphate + H2O + Oxidized flavodoxin <=> 2-C-Methyl-D-erythritol 2,4-cyclodiphosphate + Reduced flavodoxin (R10859, EC 1.17.7.3). Catalysed by (E)-4-hydroxy-3-methylbut-2-enyl-diphosphate synthase: CA264_05390.
7. 1-Hydroxy-2-methyl-2-butenyl 4-diphosphate <=> Isopentenyl diphosphate. 1-Hydroxy-2-methyl-2-butenyl 4-diphosphate + 2 Reduced ferredoxin + 2 H+ <=> Isopentenyl diphosphate + 2 Oxidized ferredoxin + H2O (R05884, EC 1.17.7.4). Catalysed by 4-hydroxy-3-methylbut-2-en-1-yl diphosphate reductase: CA264_10890, CA264_13735.
8. Isopentenyl diphosphate <=> Dimethylallyl diphosphate. Reaction R01123.

Pimeloyl-ACP biosynthesis, BioC-BioH pathway, malonyl-ACP => pimeloyl-ACP (module M00572, partly present):
1. Malonyl-[acyl-carrier protein] <=> Malonyl-[acp] methyl ester. Reaction R09543.
2. Malonyl-[acp] methyl ester <=> 3-Ketoglutaryl-[acp] methyl ester. Malonyl-[acp] methyl ester + Malonyl-[acyl-carrier protein] <=> 3-Ketoglutaryl-[acp] methyl ester + CO2 + Acyl-carrier protein (R10115, EC 2.3.1.179). Catalysed by 3-oxoacyl-[acyl-carrier-protein] synthase II: CA264_00740, CA264_02405.
3. 3-Ketoglutaryl-[acp] methyl ester <=> 3-Hydroxyglutaryl-[acp] methyl ester. 3-Ketoglutaryl-[acp] methyl ester + NADPH + H+ <=> 3-Hydroxyglutaryl-[acp] methyl ester + NADP+ (R10116, EC 1.1.1.100). Catalysed by 3-oxoacyl-[acyl-carrier protein] reductase: CA264_00355, CA264_02145, CA264_15400, CA264_18000.
4. 3-Hydroxyglutaryl-[acp] methyl ester <=> Enoylglutaryl-[acp] methyl ester. 3-Hydroxyglutaryl-[acp] methyl ester <=> Enoylglutaryl-[acp] methyl ester + H2O (R10117, EC 4.2.1.59). Catalysed by 3-hydroxyacyl-[acyl-carrier-protein] dehydratase: CA264_11650.
5. Enoylglutaryl-[acp] methyl ester <=> Glutaryl-[acp] methyl ester. Enoylglutaryl-[acp] methyl ester + NADPH + H+ <=> Glutaryl-[acp] methyl ester + NADP+ (R10118, EC 1.3.1.10). Catalysed by enoyl-[acyl-carrier protein] reductase I: CA264_13230.
6. Glutaryl-[acp] methyl ester <=> 3-Ketopimeloyl-[acp] methyl ester. Glutaryl-[acp] methyl ester + Malonyl-[acyl-carrier protein] <=> 3-Ketopimeloyl-[acp] methyl ester + CO2 + Acyl-carrier protein (R10119, EC 2.3.1.179). Catalysed by 3-oxoacyl-[acyl-carrier-protein] synthase II: CA264_00740, CA264_02405.
7. 3-Ketopimeloyl-[acp] methyl ester <=> 3-Hydroxypimeloyl-[acp] methyl ester. 3-Ketopimeloyl-[acp] methyl ester + NADPH + H+ <=> 3-Hydroxypimeloyl-[acp] methyl ester + NADP+ (R10120, EC 1.1.1.100). Catalysed by 3-oxoacyl-[acyl-carrier protein] reductase: CA264_00355, CA264_02145, CA264_15400, CA264_18000.
8. 3-Hydroxypimeloyl-[acp] methyl ester <=> Enoylpimeloyl-[acp] methyl ester. 3-Hydroxypimeloyl-[acp] methyl ester <=> Enoylpimeloyl-[acp] methyl ester + H2O (R10121, EC 4.2.1.59). Catalysed by 3-hydroxyacyl-[acyl-carrier-protein] dehydratase: CA264_11650.
9. Enoylpimeloyl-[acp] methyl ester <=> Pimeloyl-[acyl-carrier protein] methyl ester. Enoylpimeloyl-[acp] methyl ester + NADPH + H+ <=> Pimeloyl-[acyl-carrier protein] methyl ester + NADP+ (R10122, EC 1.3.1.10). Catalysed by enoyl-[acyl-carrier protein] reductase I: CA264_13230.
10. Pimeloyl-[acyl-carrier protein] methyl ester <=> Pimeloyl-[acyl-carrier protein]. Reaction R09725.

Heme biosynthesis, bacteria, glutamyl-tRNA => coproporphyrin III => heme (module M00926, partly present):
1. L-Glutamyl-tRNA(Glu) <=> (S)-4-Amino-5-oxopentanoate. Reaction R04109 (CA264_08470, CA264_13895, CA264_17835), as in step 2 of module M00121.
2. (S)-4-Amino-5-oxopentanoate <=> 5-Aminolevulinate. Reaction R02272 (CA264_08035), as in step 3 of module M00121.
3. 5-Aminolevulinate <=> Porphobilinogen. Reaction R00036 (CA264_18205), as in step 4 of module M00121.
4. Porphobilinogen <=> Hydroxymethylbilane. Reaction R00084 (CA264_19915), as in step 5 of module M00121.
5. Hydroxymethylbilane <=> Uroporphyrinogen III. Reaction R03165 (CA264_16380), as in step 6 of module M00121.
6. Uroporphyrinogen III <=> Coproporphyrinogen III. Reaction R03197 (CA264_01135), as in step 7 of module M00121.
7. Coproporphyrinogen III <=> Coproporphyrin III. Coproporphyrinogen III + 3 Oxygen <=> Coproporphyrin III + 3 Hydrogen peroxide (R04178, EC 1.3.3.15). Catalysed by protoporphyrinogen/coproporphyrinogen III oxidase: CA264_01575.
8. Coproporphyrin III <=> Fe-coproporphyrin III. Fe-coproporphyrin III + 2 H+ <=> Coproporphyrin III + Fe2+ (R11329, EC 4.99.1.9). Catalysed by protoporphyrin/coproporphyrin ferrochelatase: CA264_15130.
9. Fe-coproporphyrin III <=> Heme. Reaction R11522.

Leucine degradation, leucine => acetoacetate + acetyl-CoA (module M00036, partly present):
1. L-Leucine <=> 4-Methyl-2-oxopentanoate. L-Leucine + 2-Oxoglutarate <=> 4-Methyl-2-oxopentanoate + L-Glutamate (R01090, EC 2.6.1.42). Catalysed by branched-chain amino acid aminotransferase: CA264_00175, CA264_06940, CA264_08520.
2. 4-Methyl-2-oxopentanoate + Enzyme N6-(lipoyl)lysine => [Dihydrolipoyllysine-residue (2-methylpropanoyl)transferase] S-(3-methylbutanoyl)dihydrolipoyllysine. 4-Methyl-2-oxopentanoate + Thiamin diphosphate <=> 3-Methyl-1-hydroxybutyl-ThPP + CO2 (R07601, EC 1.2.4.4). Catalysed by 2-oxoisovalerate dehydrogenase E1 component: CA264_05710, CA264_18340. Then: 3-Methyl-1-hydroxybutyl-ThPP + Enzyme N6-(lipoyl)lysine <=> [Dihydrolipoyllysine-residue (2-methylpropanoyl)transferase] S-(3-methylbutanoyl)dihydrolipoyllysine + Thiamin diphosphate (R07602, EC 1.2.4.4). Catalysed by 2-oxoisovalerate dehydrogenase E1 component: CA264_05710, CA264_18340.
3. [Dihydrolipoyllysine-residue (2-methylpropanoyl)transferase] S-(3-methylbutanoyl)dihydrolipoyllysine <=> 3-Methylbutanoyl-CoA + Enzyme N6-(dihydrolipoyl)lysine. Reaction R04097.
4. Enzyme N6-(dihydrolipoyl)lysine <=> Enzyme N6-(lipoyl)lysine. Reaction R07618 (CA264_02165, CA264_18500, CA264_21115), as in step 3 of module M00011.
5. From the product of step 3: 3-Methylbutanoyl-CoA <=> 3-Methylcrotonyl-CoA. Reaction R04095.
6. 3-Methylcrotonyl-CoA <=> 3-Methylglutaconyl-CoA. ATP + 3-Methylcrotonyl-CoA + HCO3- <=> ADP + Orthophosphate + 3-Methylglutaconyl-CoA (R04138, EC 6.4.1.4). Catalysed by 3-methylcrotonyl-CoA carboxylase beta subunit: CA264_20625.
7. 3-Methylglutaconyl-CoA <=> (S)-3-Hydroxy-3-methylglutaryl-CoA. (S)-3-Hydroxy-3-methylglutaryl-CoA <=> 3-Methylglutaconyl-CoA + H2O (R02085, EC 4.2.1.18). Catalysed by methylglutaconyl-CoA hydratase: CA264_10930.
8. (S)-3-Hydroxy-3-methylglutaryl-CoA <=> Acetoacetate. (S)-3-Hydroxy-3-methylglutaryl-CoA <=> Acetyl-CoA + Acetoacetate (R01360, EC 4.1.3.4). Catalysed by hydroxymethylglutaryl-CoA lyase: CA264_09230.

Menaquinone biosynthesis, chorismate (+ polyprenyl-PP) => menaquinol (module M00116, partly present):
1. Chorismate <=> Isochorismate (R01717, EC 5.4.4.2). Catalysed by isochorismate synthase: CA264_08830.
2. Isochorismate <=> 2-Succinyl-5-enolpyruvyl-6-hydroxy-3-cyclohexene-1-carboxylate. Isochorismate + 2-Oxoglutarate <=> 2-Succinyl-5-enolpyruvyl-6-hydroxy-3-cyclohexene-1-carboxylate + CO2 (R08165, EC 2.2.1.9). Catalysed by 2-succinyl-5-enolpyruvyl-6-hydroxy-3-cyclohexene-1-carboxylate synthase: CA264_08835.
3. 2-Succinyl-5-enolpyruvyl-6-hydroxy-3-cyclohexene-1-carboxylate <=> (1R,6R)-6-Hydroxy-2-succinylcyclohexa-2,4-diene-1-carboxylate. Reaction R08166.
4. (1R,6R)-6-Hydroxy-2-succinylcyclohexa-2,4-diene-1-carboxylate <=> 2-Succinylbenzoate. Reaction R04031.
5. 2-Succinylbenzoate <=> 2-Succinylbenzoyl-CoA. ATP + 2-Succinylbenzoate + CoA <=> AMP + Diphosphate + 2-Succinylbenzoyl-CoA (R04030, EC 6.2.1.26). Catalysed by o-succinylbenzoate---CoA ligase: CA264_08845.
6. 2-Succinylbenzoyl-CoA <=> 1,4-Dihydroxy-2-naphthoyl-CoA. 2-Succinylbenzoyl-CoA <=> 1,4-Dihydroxy-2-naphthoyl-CoA + H2O (R07263, EC 4.1.3.36). Catalysed by naphthoate synthase: CA264_00510.
7. 1,4-Dihydroxy-2-naphthoyl-CoA <=> 1,4-Dihydroxy-2-naphthoate. 1,4-Dihydroxy-2-naphthoyl-CoA + H2O <=> 1,4-Dihydroxy-2-naphthoate + CoA (R07262, EC 3.1.2.28). Catalysed by 1,4-dihydroxy-2-naphthoyl-CoA hydrolase: CA264_08825.
8. 1,4-Dihydroxy-2-naphthoate + all-trans-Polyprenyl diphosphate <=> Demethylmenaquinol. all-trans-Polyprenyl diphosphate + 1,4-Dihydroxy-2-naphthoate <=> Demethylmenaquinol + Diphosphate + CO2 (R10757, EC 2.5.1.74). Catalysed by 1,4-dihydroxy-2-naphthoate polyprenyltransferase: CA264_01620.
9. Demethylmenaquinol <=> Menaquinol. Demethylmenaquinol + S-Adenosyl-L-methionine <=> Menaquinol + S-Adenosyl-L-homocysteine (R09736, EC 2.1.1.163). Catalysed by demethylmenaquinone methyltransferase / 2-methoxy-6-polyprenyl-1,4-benzoquinol methylase: CA264_00450.

NAD biosynthesis, tryptophan => quinolinate => NAD (module M00912, partly present):
1. L-Tryptophan <=> L-Formylkynurenine. L-Tryptophan + Oxygen <=> L-Formylkynurenine (R00678, EC 1.13.11.11). Catalysed by tryptophan 2,3-dioxygenase: CA264_05650.
2. L-Formylkynurenine <=> L-Kynurenine. Reaction R01959.
3. L-Kynurenine <=> 3-Hydroxy-L-kynurenine. L-Kynurenine + Oxygen + NADPH + H+ <=> 3-Hydroxy-L-kynurenine + NADP+ + H2O (R01960, EC 1.14.13.9). Catalysed by kynurenine 3-monooxygenase: CA264_18040.
4. 3-Hydroxy-L-kynurenine <=> 3-Hydroxyanthranilate. 3-Hydroxy-L-kynurenine + H2O <=> 3-Hydroxyanthranilate + L-Alanine (R02668, EC 3.7.1.3). Catalysed by kynureninase: CA264_18015.
5. 3-Hydroxyanthranilate <=> 2-Amino-3-carboxymuconate semialdehyde. 3-Hydroxyanthranilate + Oxygen <=> 2-Amino-3-carboxymuconate semialdehyde (R02665, EC 1.13.11.6). Catalysed by 3-hydroxyanthranilate 3,4-dioxygenase: CA264_18005.
6. 2-Amino-3-carboxymuconate semialdehyde <=> Quinolinate. Quinolinate + H2O <=> 2-Amino-3-carboxymuconate semialdehyde (R04293). Non-enzymatic.
7. Quinolinate <=> Nicotinate D-ribonucleotide. Nicotinate D-ribonucleotide + Diphosphate + CO2 <=> Quinolinate + 5-Phospho-alpha-D-ribose 1-diphosphate (R03348, EC 2.4.2.19). Catalysed by nicotinate-nucleotide pyrophosphorylase (carboxylating): CA264_16940.
8. Nicotinate D-ribonucleotide <=> Deamino-NAD+. ATP + Nicotinate D-ribonucleotide <=> Diphosphate + Deamino-NAD+ (R03005, EC 2.7.7.18). Catalysed by nicotinate-nucleotide adenylyltransferase: CA264_19230.
9. Deamino-NAD+ <=> NAD+. ATP + Deamino-NAD+ + L-Glutamine + H2O <=> AMP + Diphosphate + NAD+ + L-Glutamate (R00257, EC 6.3.5.1). Catalysed by NAD+ synthase (glutamine-hydrolysing): CA264_00760.

Shikimate pathway, phosphoenolpyruvate + erythrose-4P => chorismate (module M00022, partly present):
1. Phosphoenolpyruvate + D-Erythrose 4-phosphate <=> 2-Dehydro-3-deoxy-D-arabino-heptonate 7-phosphate. Phosphoenolpyruvate + D-Erythrose 4-phosphate + H2O <=> 2-Dehydro-3-deoxy-D-arabino-heptonate 7-phosphate + Orthophosphate (R01826, EC 2.5.1.54). Catalysed by 3-deoxy-7-phosphoheptulonate synthase: CA264_05090.
2. 2-Dehydro-3-deoxy-D-arabino-heptonate 7-phosphate <=> 3-Dehydroquinate. 2-Dehydro-3-deoxy-D-arabino-heptonate 7-phosphate <=> 3-Dehydroquinate + Orthophosphate (R03083, EC 4.2.3.4). Catalysed by 3-dehydroquinate synthase: aroB (CA264_02480), CA264_13105.
3. 3-Dehydroquinate <=> 3-Dehydroshikimate. 3-Dehydroquinate <=> 3-Dehydroshikimate + H2O (R03084, EC 4.2.1.10). Catalysed by 3-dehydroquinate dehydratase II: CA264_00845.
4. 3-Dehydroshikimate <=> Shikimate. Reaction R02413.
5. Shikimate <=> Shikimate 3-phosphate. ATP + Shikimate <=> ADP + Shikimate 3-phosphate (R02412, EC 2.7.1.71). Catalysed by shikimate kinase: CA264_15995.
6. Shikimate 3-phosphate <=> 5-O-(1-Carboxyvinyl)-3-phosphoshikimate. Phosphoenolpyruvate + Shikimate 3-phosphate <=> Orthophosphate + 5-O-(1-Carboxyvinyl)-3-phosphoshikimate (R03460, EC 2.5.1.19). Catalysed by 3-phosphoshikimate 1-carboxyvinyltransferase: CA264_13100.
7. 5-O-(1-Carboxyvinyl)-3-phosphoshikimate <=> Chorismate. 5-O-(1-Carboxyvinyl)-3-phosphoshikimate <=> Chorismate + Orthophosphate (R01714, EC 4.2.3.5). Catalysed by chorismate synthase: CA264_19835.

Thiamine biosynthesis, prokaryotes, AIR (+ DXP/tyrosine) => TMP/TPP (module M00127, partly present):
1. Sulfur-carrier protein <=> Adenylyl-[sulfur-carrier protein]. Reaction R07459.
2. Adenylyl-[sulfur-carrier protein] <=> Thiocarboxy-[sulfur-carrier protein]. Reaction R07461.
3. New starting compound: L-Tyrosine <=> Iminoglycine. L-Tyrosine + S-Adenosyl-L-methionine + Reduced acceptor <=> Iminoglycine + 4-Cresol + 5'-Deoxyadenosine + L-Methionine + Acceptor (R10246, EC 4.1.99.19). Catalysed by 2-iminoacetate synthase: CA264_20415.
